AGORA 1.03 Actinomyces urogenitalis DSM 15434: Starch and sucrose metabolism
Organism: Actinomyces urogenitalis DSM 15434
20 reactions and 16 genes.

- cellobiose + Water -> 2 D-glucose in the cytosol. 1,4-beta-D-Glucan glucohydrolase (EC 3.2.1.21, 3.2.1.74), encoded by (g.1979.peg.492 or g.1979.peg.1170 or g.1979.peg.2111) or g.1979.peg.1542.
- Water + alpha-Methyl-D-glucoside <-> D-glucose + methanol in the cytosol. beta-glucosidase (methyl-alpha-D-glucoside), encoded by g.1979.peg.1170 or g.1979.peg.492 or g.1979.peg.2111.
- Water + beta-Methylglucoside <-> D-glucose + methanol in the cytosol. beta-glucosidase, encoded by g.1979.peg.2111 or g.1979.peg.1170 or g.1979.peg.492.
- cellobiose + Water <-> 2 beta D-glucose in the cytosol. 1,4-beta-D-Glucan glucohydrolase, reversible, encoded by (g.1979.peg.1170 or g.1979.peg.492 or g.1979.peg.2111) or g.1979.peg.1542.
- Dextrin + 5 Water -> 6 D-glucose in the cytosol. Maltodextrin glucosidase (dextrin), encoded by g.1979.peg.386.
- Water + Sucrose 6-phosphate -> D-Fructose + D-Glucose 6-phosphate in the cytosol. beta-fructofuranosidase (EC 3.2.1.26), encoded by g.1979.peg.939 or g.1979.peg.1278 or g.1979.peg.794.
- Glycogen + hydrogenphosphate -> D-Glucose 1-phosphate in the cytosol. glycogen phosphorylase, encoded by g.1979.peg.690.
- 3-Phospho-D-glyceroyl phosphate + D-Glucose 1-phosphate <-> 3-Phospho-D-glycerate + Alpha-D-Glucose 1,6-bisphosphate in the cytosol. 3 phospho D glyceroyl phosphate alpha D glucose 1 phosphate 6 phosphotransferase, encoded by g.1979.peg.292 or g.1979.peg.56.
- Water + Isomaltose, Brachiose -> 2 D-glucose in the cytosol. Isomaltose 6-alpha-D-glucanohydrolase, encoded by g.1979.peg.386.
- Water + alpha,alpha-Trehalose 6-phosphate -> D-Glucose 6-phosphate + D-glucose in the cytosol. trehalose-6-phosphate hydrolase (EC 3.2.1.122, 3.2.1.93), encoded by g.1979.peg.2087.
- Maltose + maltotriose -> D-glucose + Maltotetraose in the cytosol. Amylomaltase (maltotriose) (EC 2.4.1.25), encoded by g.1979.peg.2002.
- Maltose + Maltotetraose -> D-glucose + maltopentaose in the cytosol. Amylomaltase (maltotetraose) (EC 2.4.1.25), encoded by g.1979.peg.2002.
- Maltose + maltopentaose -> D-glucose + Maltohexaose in the cytosol. Amylomaltase (maltopentaose) (EC 2.4.1.25), encoded by g.1979.peg.2002.
- Maltose + Maltohexaose -> D-glucose + maltoheptaose in the cytosol. Amylomaltase (maltohexaose) (EC 2.4.1.25), encoded by g.1979.peg.2002.
- Water + maltoheptaose -> D-glucose + Maltohexaose in the cytosol. Maltodextrin glucosidase (maltoheptaose) (EC 3.2.1.20), encoded by g.1979.peg.386.
- Water + Maltohexaose -> D-glucose + maltopentaose in the cytosol. Maltodextrin glucosidase (maltohexaose) (EC 3.2.1.20), encoded by g.1979.peg.386.
- Water + maltopentaose -> D-glucose + Maltotetraose in the cytosol. Maltodextrin glucosidase (maltopentaose) (EC 3.2.1.20, 3.2.1.74), encoded by g.1979.peg.386.
- Water + Maltotetraose -> D-glucose + maltotriose in the cytosol. Maltodextrin glucosidase (maltotetraose), encoded by g.1979.peg.386.
- Water + maltotriose -> D-glucose + Maltose in the cytosol. Maltodextrin Glucosidase (Maltotriose) (EC 3.2.1.20), encoded by g.1979.peg.386.
- Water + Maltose -> 2 D-glucose in the cytosol. Alpha-Glucosidase (EC 3.2.1.20), encoded by g.1979.peg.386 or g.1979.peg.1693 or g.1979.peg.414 or g.1979.peg.1083.